Pathway: D-Amino acid metabolism - Plantactinospora sp. BC1
KEGG pathway plab00470
Organism: Plantactinospora sp. BC1 (Prokaryotes > Bacteria > Actinomycetota > Plantactinospora)
Projected from a reference pathway through KEGG orthologs, so not all of it need apply to this organism.
Class: Metabolism > Metabolism of other amino acids

## Reactions
- cis-4-Hydroxy-D-proline => 1-Pyrroline-4-hydroxy-2-carboxylate. cis-4-Hydroxy-D-proline + Acceptor <=> 1-Pyrroline-4-hydroxy-2-carboxylate + Reduced acceptor (R11428, EC 1.5.99.-). Catalysed by D-hydroxyproline dehydrogenase subunit beta: C6361_08645; D-hydroxyproline dehydrogenase subunit alpha: C6361_08635.
- 1-Pyrroline-4-hydroxy-2-carboxylate => 2,5-Dioxopentanoate. 1-Pyrroline-4-hydroxy-2-carboxylate + H2O <=> 2,5-Dioxopentanoate + Ammonia (R02280, EC 3.5.4.22). Catalysed by 1-pyrroline-4-hydroxy-2-carboxylate deaminase: C6361_08630.
- cis-4-Hydroxy-D-proline => 1-Pyrroline-4-hydroxy-2-carboxylate. cis-4-Hydroxy-D-proline + Oxygen <=> 1-Pyrroline-4-hydroxy-2-carboxylate + Hydrogen peroxide (R04221, EC 1.4.3.3). Catalysed by D-amino-acid oxidase: C6361_09360, C6361_27195.
- D-Ornithine => 5-Amino-2-oxopentanoic acid. D-Ornithine + H2O + Oxygen <=> 5-Amino-2-oxopentanoic acid + Ammonia + Hydrogen peroxide (R02457, EC 1.4.3.3). Catalysed by D-amino-acid oxidase: C6361_09360, C6361_27195.
- D-Arginine => 5-Guanidino-2-oxopentanoate. D-Arginine + H2O + Oxygen <=> 5-Guanidino-2-oxopentanoate + Ammonia + Hydrogen peroxide (R02923, EC 1.4.3.3). Catalysed by D-amino-acid oxidase: C6361_09360, C6361_27195.
- L-Alanine <=> D-Alanine (R00401, EC 5.1.1.1). Catalysed by alanine racemase: alr (C6361_21340), alr (C6361_22055), C6361_32890.
- D-Alanine => D-Alanyl-D-alanine. ATP + 2 D-Alanine <=> ADP + Orthophosphate + D-Alanyl-D-alanine (R01150, EC 6.3.2.4). Catalysed by D-alanine-D-alanine ligase: C6361_16590, C6361_17695, C6361_21345, C6361_22060.
- D-Glutamine => D-Glutamate. D-Glutamine + H2O <=> D-Glutamate + Ammonia (R01579, EC 3.5.1.2). Catalysed by phosphoribosylformylglycinamidine synthase subunit PurQ / glutaminase: C6361_32335.
- N-Acetyl-D-glutamate <=> N-Acetyl-L-glutamate (R13097, EC 5.1.1.25). Catalysed by L-Ala-D/L-Glu epimerase / N-acetyl-D-glutamate racemase: C6361_24280.
- L-Proline <=> D-Proline (R01255, EC 5.1.1.4). Catalysed by proline racemase: C6361_08625.
- D-Proline => 1-Pyrroline-2-carboxylate. D-Proline + Oxygen <=> 1-Pyrroline-2-carboxylate + Hydrogen peroxide (R02894, EC 1.4.3.3). Catalysed by D-amino-acid oxidase: C6361_09360, C6361_27195.
- LL-2,6-Diaminoheptanedioate <=> meso-2,6-Diaminoheptanedioate (R02735, EC 5.1.1.7). Catalysed by diaminopimelate epimerase: C6361_15425.
- meso-2,6-Diaminoheptanedioate => L-Lysine. meso-2,6-Diaminoheptanedioate <=> L-Lysine + CO2 (R00451, EC 4.1.1.20). Catalysed by diaminopimelate decarboxylase: C6361_01455, C6361_01865, C6361_14000, lysA (C6361_20500), lysA (C6361_24125).
- D-Lysine <=> (2R,5S)-2,5-Diaminohexanoate (R02852, EC 5.4.3.3). Catalysed by beta-lysine 5,6-aminomutase alpha subunit: C6361_03355.
